One subsystem of EMBL GEMs bacterium endosymbiont of Pedicinus badii PRUG, a genome-scale metabolic model of bacterium endosymbiont of Pedicinus badii PRUG: 4 reactions and 2 genes.
The model file names no subsystems; reactions are grouped by the subsystem or pathway that their identifiers have in BiGG, VMH, KEGG or MetaCyc, so a group may be only a fragment of its pathway.

reaction | equation | compartment | EC | gene rule | PMID
Acetate kinase | Acetate + ATP ⇌ Acetyl phosphate + ADP | cytosol | 2.7.2.15 | WP_080872497.1 | -
Phosphotransacetylase | Acetyl-CoA + Phosphate ⇌ Acetyl phosphate + CoA | cytosol | 2.3.1.8 | WP_080872499.1 | -
D-lactate dehydrogenase | D-Lactate + NAD+ ⇌ H+ + NADH + Pyruvate | cytosol | 1.1.1.28 | - | -
Succinyl-CoA:acetate CoA transferase | Acetate + Succinyl-CoA ⇌ Acetyl-CoA + Succinate | cytosol | 2.8.3.18 | - | -

Genes: WP_080872497.1, WP_080872499.1

Subsystem: Pyruvate metabolism